One subsystem of AGORA2 Escherichia coli O103H25 str CVM9340, a genome-scale metabolic model of Escherichia coli O103H25 str CVM9340, version 2.01: 14 reactions and 18 genes.

1. Erythrose 4-phosphate dehydrogenase, EC 1.2.1.72
   D-Erythrose 4-phosphate + Water + Nicotinamide adenine dinucleotide ⇌ 4-Phospho-D-erythronate + 2 proton + Nicotinamide adenine dinucleotide - reduced  (cytosol)
   Genes: 1165940.3.4185.peg

2. Erythronate 4-phosphate (4per) dehydrogenase, EC 1.1.1.290
   4-Phospho-D-erythronate + Nicotinamide adenine dinucleotide ⇌ proton + Nicotinamide adenine dinucleotide - reduced + 2-Oxo-3-hydroxy-4-phosphobutanoate  (cytosol)
   Genes: 1165940.3.1506_3.peg

3. O-Phospho-4-hydroxy-L-threonine:2-oxoglutarate aminotransferase, EC 2.6.1.52
   L-glutamate + 2-Oxo-3-hydroxy-4-phosphobutanoate ⇌ 2-Oxoglutarate + O-Phospho-4-hydroxy-L-threonine  (cytosol)
   Genes: 1165940.3.2752.peg

4. 4-Hydroxy-L-threonine synthase, EC 4.2.3.1
   Water + O-Phospho-4-hydroxy-L-threonine → 4-Hydroxy-L-threonine + hydrogenphosphate  (cytosol)
   Genes: WP_000781063.1 or BD78_RS10065

5. NAD-dependent threonine 4-phosphate dehydrogenase, EC 1.1.1.262
   Nicotinamide adenine dinucleotide + O-Phospho-4-hydroxy-L-threonine ⇌ 2-Amino-3-oxo-4-phosphonooxybutyrate + proton + Nicotinamide adenine dinucleotide - reduced  (cytosol)
   Genes: 1165940.3.2886_6.peg

6. 4-hydroxythreonine-4-phosphate dehydrogenase, EC 1.1.1.262
   2-Amino-3-oxo-4-phosphonooxybutyrate + proton → 3-Amino-2-oxopropyl phosphate + Carbon dioxide  (cytosol)
   Genes: BD78_RS11330 or WP_000241259.1

7. pyridoxine 5-phosphate synthase, EC 2.6.99.2
   3-Amino-2-oxopropyl phosphate + 1-deoxy-D-xylulose 5-phosphate → 2 Water + proton + Pyridoxine 5-phosphate + hydrogenphosphate  (cytosol)
   Genes: 1165940.3.2868.peg

8. Pyridoxine 5-Phosphate Oxidase, EC 1.4.3.5
   O2 + Pyridoxine 5-phosphate → Hydrogen peroxide + Pyridoxal 5-phosphate  (cytosol)
   Genes: 1165940.3.3722.peg

9. pyridoxine 5-phosphate oxidase (anaerboic, EC 1.4.3.5
   Nicotinamide adenine dinucleotide + Pyridoxine 5-phosphate → proton + Nicotinamide adenine dinucleotide - reduced + Pyridoxal 5-phosphate  (cytosol)

10. 4-(phosphonooxy)threonine:NAD oxidoreductase
   Nicotinamide adenine dinucleotide + O-Phospho-4-hydroxy-L-threonine ⇌ 3-Amino-2-oxopropyl phosphate + Carbon dioxide + Nicotinamide adenine dinucleotide - reduced  (cytosol)
   Genes: BD78_RS11330 or WP_000241259.1

11. Pyridoxamine Kinase, EC 2.7.1.35
   ATP + Pyridoxamine → ADP + proton + Pyridoxamine 5-phosphate  (cytosol)
   Genes: (BD78_RS07350 or WP_000789751.1 or BD78_RS06610) or (WP_000241660.1 or BD78_RS10070)

12. Pyridoxamine 5-Phosphate Oxidase, EC 1.4.3.5
   Water + O2 + Pyridoxamine 5-phosphate → Hydrogen peroxide + Ammonium + Pyridoxal 5-phosphate  (cytosol)
   Genes: BD78_RS07340

13. Pyridoxal Kinase, EC 2.7.1.35
   ATP + Pyridoxal → ADP + proton + Pyridoxal 5-phosphate  (cytosol)
   Genes: 1165940.3.3720_11.peg or 1165940.3.3873_11.peg

14. Pyridoxine Kinase, EC 2.7.1.35
   ATP + Pyridoxine → ADP + proton + Pyridoxine 5-phosphate  (cytosol)
   Genes: (WP_000789751.1 or BD78_RS06610 or BD78_RS07350) or (BD78_RS10070 or WP_000241660.1)

Subsystem: Vitamin B6 metabolism